Galactose metabolism in an organism that the file does not name
Subsystem of Eubacterium_biforme (ChildrenGutMicrobialGEMs), a genome-scale metabolic model of an organism that the file does not name. It holds 5 reactions.

- H2O + Lactose-6-phosphate => 6-Phospho-D-galactose + beta-D-Glucose in the cytosol. Lactose 6-phosphate 6-phosphogalactohydrolase (EC 3.2.1.85), no gene assigned. KEGG R03256.
- ATP + Galactose <=> ADP + D-Galactose 1-phosphate in the cytosol. ATP:D-galactose 1-phosphotransferase (EC 2.7.1.6), no gene assigned. KEGG R01092.
- D-Galactose 1-phosphate + UTP <=> PPi + UDP-galactose in the cytosol. UTP:alpha-D-hexose-1-phosphate uridylyltransferase (EC 2.7.7.10), no gene assigned. KEGG R00502.
- UDP-glucose <=> UDP-galactose in the cytosol. UDPglucose 4-epimerase (EC 5.1.3.2), no gene assigned. KEGG R00291.
- ATP + D-Tagatose 6-phosphate <=> ADP + D-Tagatose 1,6-biphosphate in the cytosol. ATP:D-tagatose-6-phosphate 1-phosphotransferase (EC 2.7.1.11), no gene assigned. KEGG R03236.